# Cardiolipin Biosynthesis CL(22:5(7Z,10Z,13Z,16Z,19Z)/18:4(6Z,9Z,12Z,15Z)/20:4(5Z,8Z,11Z,14Z)/22:5(4Z,7Z,10Z,13Z,16Z)) (SMP0327483)

Organism: Mus musculus
Category: Metabolite Pathway / Metabolic

## Description
Cardiolipin (CL) is an important component of the inner mitochondrial membrane where it constitutes about 20% of the total lipid composition. It is essential for the optimal function of numerous enzymes that are involved in mitochondrial energy metabolism (Wikipedia). Cardiolipin biosynthesis occurs mainly in the mitochondria, but there also exists an alternative synthesis route for CDP-diacylglycerol that takes place in the endoplasmic reticulum. This second route may supplement this pathway. All membrane-localized enzymes are coloured dark green in the image. First, dihydroxyacetone phosphate (or glycerone phosphate) from glycolysis is used by the cytosolic enzyme glycerol-3-phosphate dehydrogenase [NAD(+)] to synthesize sn-glycerol 3-phosphate. Second, the mitochondrial outer membrane enzyme glycerol-3-phosphate acyltransferase esterifies an acyl-group to the sn-1 position of sn-glycerol 3-phosphate to form 1-acyl-sn-glycerol 3-phosphate (lysophosphatidic acid or LPA). Third, the enzyme 1-acyl-sn-glycerol-3-phosphate acyltransferase converts LPA into phosphatidic acid (PA or 1,2-diacyl-sn-glycerol 3-phosphate) by esterifying an acyl-group to the sn-2 position of the glycerol backbone. PA is then transferred to the inner mitochondrial membrane to continue cardiolipin synthesis. Fourth, magnesium-dependent phosphatidate cytidylyltransferase catalyzes the conversion of PA into CDP-diacylglycerol. Fifth, CDP-diacylglycerol--glycerol-3-phosphate 3-phosphatidyltransferase synthesizes phosphatidylglycerophosphate (PGP). Sixth, phosphatidylglycerophosphatase and protein-tyrosine phosphatase dephosphorylates PGP to form phosphatidylglycerol (PG). Last, cardiolipin synthase catalyzes the synthesis of cardiolipin by transferring a phosphatidyl group from a second CDP-diacylglycerol to PG. It requires a divalent metal cation cofactor.

## References
PMID 3027100, PMID 3755721, PMID 3015943, PMID 1721057, PMID 16682971, PMID 16141072